Pathway: Nucleotide metabolism - Diaphorobacter sp. LI3
KEGG pathway dil01232
Organism: Diaphorobacter sp. LI3
Projected from a reference pathway through KEGG orthologs, so not all of it need apply to this organism.
Only part of this genome's gene assignments is listed here.
Class: Pathway map

Reactions:
  dTMP => dTDP. ATP + dTMP <=> ADP + dTDP (R02094, EC 2.7.4.9). Catalysed by dTMP kinase: tmk (MRB47_09205).
  Xanthosine 5'-phosphate => GMP. ATP + Xanthosine 5'-phosphate + Ammonia <=> AMP + Diphosphate + GMP (R01230, EC 6.3.5.2). Catalysed by GMP synthase (glutamine-hydrolysing): guaA (MRB47_14525).
  Xanthosine 5'-phosphate => GMP. ATP + Xanthosine 5'-phosphate + L-Glutamine + H2O <=> AMP + Diphosphate + GMP + L-Glutamate (R01231, EC 6.3.5.2). Catalysed by GMP synthase (glutamine-hydrolysing): guaA.
  dUMP => dUDP. ATP + dUMP <=> ADP + dUDP (R02098, EC 2.7.4.9). Catalysed by dTMP kinase: tmk.
